One subsystem of Enterococcus faecium 504 (maitevs/proyecto_redes), a genome-scale metabolic model of Enterococcus faecium 504: 3 reactions and 10 genes.
The model file names no subsystems; reactions are grouped by the subsystem or pathway that their identifiers have in BiGG, VMH, KEGG or MetaCyc, so a group may be only a fragment of its pathway.

1. ATP synthase (four protons for one ATP)
   ADP [cytosol] + 4 H+ [extracellular] + phosphate [cytosol] => ATP-energy [cytosol] + 3 H+ [cytosol] + H2O [cytosol]
   Genes: HMPREF1347_RS14165 and HMPREF1347_RS14145 and unknown gene and HMPREF1347_RS14155 and unknown genes and HMPREF1347_RS14160 and unknown gene and HMPREF1347_RS14150

2. Fe2 NAD oxidoreductase
   2 Fe2+ + H+ + NAD+ <=> 2 Fe3+ + NADH  (cytosol)
   Genes: HMPREF1347_RS08545 or HMPREF1347_RS06810 or HMPREF1347_RS10335

3. Sn-glycerol 3-phosphate:quinone oxidoreductase
   Glycerol 3-phosphate + Chinone <=> Dihydroxyacetone phosphate + Hydroquinone  (cytosol)
   Genes: E6A31_RS08890 or E6A31_RS10220

Subsystem: Respiration